Arginine and proline metabolism in Salmonella enterica enterica sv Typhimurium LT2
Subsystem of AGORA2 Salmonella enterica enterica sv Typhimurium LT2, a genome-scale metabolic model of Salmonella enterica enterica sv Typhimurium LT2, version 2.01. It holds 28 reactions and 30 genes.

reaction | equation | compartment | EC | gene rule | PMID
5-deoxyadenosine nuclosidase | 5-Deoxyadenosine + H2O -> 5-deoxyribose + Adenine | cytosol | - | - | -
acetylornithine transaminase | N(2)-acetyl-L-ornithine + 2-Oxoglutarate <-> 2-acetamido-5-oxopentanoate + L-glutamate | cytosol | 2.6.1.11 | 99287.12.4343_7.peg | -
glutamate 5-kinase | ATP + L-glutamate -> ADP + L-Glutamate 5-phosphate | cytosol | 2.7.2.11 | 99287.12.342.peg | -
ornithine transacetylase | N(2)-acetyl-L-ornithine + L-glutamate <-> N-acetyl-L-glutamate(2-) + Ornithine | cytosol | 2.3.1.35 | 99287.12.4342.peg | -
Adenosylmethionine Decarboxylase | S-Adenosyl-L-methionine + H+ -> S-Adenosylmethioninamine + CO2 | cytosol | 4.1.1.50 | - | -
allophanate hydrolase | Allophanate + H2O + 3 H+ -> 2 CO2 + 2 Ammonium | cytosol | 3.5.1.54 | 99287.1.peg.685 and 99287.1.peg.686 | -
Arginine deiminase | L-arginine + H2O -> L-citrulline + Ammonium | cytosol | 3.5.3.6 | 99287.1.peg.4295 | -
arginine decarboxylase | L-arginine + H+ -> agmatinium(2+) + CO2 | cytosol | 4.1.1.19 | 99287.1.peg.2979 or 99287.1.peg.4134 | -
agmatinase | agmatinium(2+) + H2O -> Putrescine + Urea | cytosol | 3.5.3.11 | 99287.1.peg.2971 | -
Putrescine Transaminase | 2-Oxoglutarate + Putrescine -> 4-Aminobutanal + L-glutamate | cytosol | 2.6.1.29 | 99287.1.peg.3108 | -
Arginine succinyltransferase | L-arginine + Succinyl-CoA -> CoA + H+ + N2-Succinyl-L-arginine | cytosol | 2.3.1.109 | 99287.1.peg.1262 | -
Succinylarginine dihydrolase | 2 H2O + 2 H+ + N2-Succinyl-L-arginine -> CO2 + 2 Ammonium + N2-Succinyl-L-ornithine | cytosol | 2.6.1.69 | 99287.1.peg.1264 | -
Succinylornithine transaminase | 2-Oxoglutarate + N2-Succinyl-L-ornithine -> L-glutamate + N2-Succinyl-L-glutamate 5-semialdehyde | cytosol | 2.6.1.81 | 99287.1.peg.1261 | -
Succinylglutamic semialdehyde dehydrogenase | H2O + NAD+ + N2-Succinyl-L-glutamate 5-semialdehyde -> 2 H+ + NADH + N2-Succinyl-L-glutamate | cytosol | 1.2.1.71 | 99287.1.peg.1263 | -
Succinylglutamate desuccinylase | H2O + N2-Succinyl-L-glutamate -> L-glutamate + Succinate | cytosol | 3.5.1.96 | 99287.1.peg.1265 | -
Carbamate kinase | ATP + CO2 + Ammonium -> ADP + Carbamoyl phosphate + 2 H+ | cytosol | - | 99287.1.peg.4294 or 99287.1.peg.517 | -
N-acetylornithine carbamoyltransferase | N(2)-acetyl-L-ornithine + Carbamoyl phosphate -> N-Acetyl-L-citrulline + phosphate | cytosol | 2.1.3.9 | 99287.1.peg.4297 or 946034.3.peg.4801 or 946034.3.peg.4802 | -
L-Erythro-4-Hydroxyglutamate:2-Oxoglutarate Aminotransferase | 2-Oxoglutarate + erythro-4-hydroxy-L-glutamate(1-) -> 4-hydroxy-2-oxoglutarate(2-) + L-glutamate | cytosol | 2.6.1.1 | 99287.1.peg.1506 or 99287.1.peg.1547 or 99287.1.peg.2705 or 99287.1.peg.963 | -
2-dehydro-3-deoxy-phosphogluconate aldolase | 4-hydroxy-2-oxoglutarate(2-) <-> glyoxylate + Pyruvate | cytosol | 4.1.2.14 | 99287.1.peg.1824 | -
methylthioadenosine nucleosidase | 5-Methylthioadenosine + H2O -> 5-Methylthio-D-ribose + Adenine | cytosol | 3.2.2.16 | 99287.1.peg.205 | -
L-ProlineNADP+ 5-oxidoreductase | NADP+ + L-proline <-> 1-Pyrroline-5-carboxylate + 2 H+ + NADPH | cytosol | 1.5.1.2 | 99287.1.peg.372 | -
L-ProlineNAD+ 5-Oxidoreductase | NAD+ + L-proline -> 1-Pyrroline-5-carboxylate + 2 H+ + NADH | cytosol | 1.5.1.2, 1.5.99.8 | 99287.1.peg.372 | -
Proline Dehydrogenase | FAD + L-proline -> 1-Pyrroline-5-carboxylate + FADH2 + H+ | cytosol | 1.5.-.-, 1.5.99.8 | 99287.1.peg.4533 | -
Proline dehydrogenase (trans-4-Hydroxy-L-proline) | trans-4-hydroxy-L-proline + FAD <-> L-1-Pyrroline-3-hydroxy-5-carboxylate + FADH2 + H+ | cytosol | 1.5.99.8 | 99287.1.peg.4533 | -
Glutathionylspermidine amidase | Glutathionylspermidine + H2O -> Reduced glutathione + Spermidine | cytosol | 3.5.1.78 | 99287.1.peg.3030 | -
Glutathionylspermidine synthetase | ATP + Reduced glutathione + Spermidine -> ADP + Glutathionylspermidine + H+ + phosphate | cytosol | 6.3.1.8 | 99287.1.peg.3030 | -
Spermidine acetyltransferase | Acetyl-CoA + Spermidine -> N(1)-acetylspermidinium(2+) + CoA + H+ | cytosol | 2.3.1.57 | 99287.1.peg.1453 | -
Spermidine acetyltransferase (N8) | Acetyl-CoA + Spermidine -> CoA + H+ + N(8)-acetylspermidinium(2+) | cytosol | 2.3.1.57, 2.6.1.29 | 99287.1.peg.1453 | -